UDP-N-acetylmuramoyl-pentapeptide biosynthesis I (meso-diaminopimelate containing) in Klebsiella pneumoniae subsp. pneumoniae HS11286
Subsystem of Klebsiella_pneumoniae_subsp._pneumoniae_HS11286_Metacyc (JunGeng/Microbiota-D3), a genome-scale metabolic model of Klebsiella pneumoniae subsp. pneumoniae HS11286. It holds 8 reactions and 9 genes.

reaction | equation | compartment | EC | gene rule | PMID
GLUTRACE-RXN: glutamate racemase | L-glutamate <=> D-glutamate | system | 5.1.1.3 | KPHS_01090 [YP_005224409.1] | -
UDP-NACMURALA-GLU-LIG-RXN: UDP-N-acetylmuramoylalanine--D-glutamate ligase;UDP-N-acetylmuramoyl-L-alaninemdashD-glutamate ligase | ATP + UDP-N-acetyl-alpha-D-muramoyl-L-alanine + D-glutamate => ADP + H+ + phosphate + UDP-N-acetyl-alpha-D-muramoyl-L-alanyl-D-glutamate | system | 6.3.2.9 | KPHS_08080 [YP_005225108.1] | -
UDP-NACMURALGLDAPLIG-RXN: UDP-N-acetylmuramoyl-L-alanyl-D-glutamatemdash2,6-diaminopimelate ligase;UDP-N-acetylmuramoyl-L-alanyl-D-glutamate--2,6-diaminopimelate ligase | ATP + meso-diaminopimelate + UDP-N-acetyl-alpha-D-muramoyl-L-alanyl-D-glutamate => ADP + H+ + phosphate + UDP-N-acetyl-alpha-D-muramoyl-L-alanyl-gamma-D-glutamyl-meso-2,6-diaminopimelate | system | 6.3.2.13 | KPHS_08050 [YP_005225105.1] | -
UDP-NACMURALGLDAPAALIG-RXN: D-alanyl-D-alanine-adding enzyme;UDP-N-acetylmuramoyl-tripeptide--D-alanyl-D-alanine ligase | ATP + D-alanyl-D-alanine + UDP-N-acetyl-alpha-D-muramoyl-L-alanyl-gamma-D-glutamyl-meso-2,6-diaminopimelate => ADP + UDP-N-acetyl-alpha-D-muramoyl-L-alanyl-gamma-D-glutamyl-meso-2,6-diaminopimeloyl-D-alanyl-D-alanine + H+ + phosphate | system | 6.3.2.10 | KPHS_08060 [YP_005225106.1] | -
DALADALALIG-RXN: D-alanine-D-alanine ligase;D-alaninemdashD-alanine ligase;D-alanine--D-alanine ligase;D-alanine:D-alanine ligase | ATP + 2 D-alanine => ADP + D-alanyl-D-alanine + H+ + phosphate | system | 6.3.2.4 | KPHS_08130 [YP_005225113.1] or KPHS_10610 [YP_005225361.1] | -
UDPNACETYLGLUCOSAMENOLPYRTRANS-RXN: UDP-N-acetylglucosamine 1-carboxyvinyltransferase;UDP-N-acetylglucosamine enolpyruvyl transferase | phosphoenolpyruvate + UDP-N-acetyl-alpha-D-glucosamine => phosphate + UDP-N-acetyl-alpha-D-glucosamine-enolpyruvate | system | 2.5.1.7 | KPHS_47380 [YP_005229038.1] | -
UDPNACETYLMURAMATEDEHYDROG-RXN: UDP-N-acetylenolpyruvylglucosamine reductase;UDP-N-acetylenolpyruvoylglucosamine reductase | NADPH + H+ + UDP-N-acetyl-alpha-D-glucosamine-enolpyruvate => NADP+ + UDP-N-acetyl-alpha-D-muramate | system | 1.3.1.98 | KPHS_01910 [YP_005224491.1] | -
UDP-NACMUR-ALA-LIG-RXN: UDP-N-acetylmuramatemdashL-alanine ligase;UDP-N-acetylmuramate--L-alanine ligase;UDP-N-acetylmuramoyl--L-alanine ligase | ATP + L-alanine + UDP-N-acetyl-alpha-D-muramate => ADP + UDP-N-acetyl-alpha-D-muramoyl-L-alanine + H+ + phosphate | system | 6.3.2.8 | KPHS_08120 [YP_005225112.1] | -